Propanoate metabolism in Streptococcus agalactiae LMG 15089
Subsystem of AGORA2 Streptococcus agalactiae LMG 15089, a genome-scale metabolic model of Streptococcus agalactiae LMG 15089, version 2.01. It holds 9 reactions and 17 genes.

- 2-Hydroxybutyrate + NAD+ <=> 2-Oxobutanoate + H+ + NADH in the cytosol. 2-Hydroxybutyrate:NAD+ Oxidoreductase (EC 1.1.1.27), encoded by SAG0085_RS113120 or SAG0085_RS121465 or QOR44_RS04470 or WP_000197060.1.
- 2-Oxobutanoate + CoA => Formate + Propanoyl-CoA in the cytosol. 2-Oxobutanoate formate lyase (EC 2.3.1.54), encoded by SAG0085_RS119415 or SAG0085_RS121885.
- phosphate + Propanoyl-CoA => CoA + Propanoyl phosphate in the cytosol. Phosphate acetyltransferase (EC 2.3.1.8), encoded by WP_032457461.1 or SAG0085_RS117985.
- ADP + Propanoyl phosphate <=> ATP + Propionate in the cytosol. Propionate kinase (EC 2.7.2.1), encoded by WP_000047534.1 or SAG0085_RS112560.
- (S)-methylmalonyl-CoA(5-) + Pyruvate <=> Oxaloacetate + Propanoyl-CoA in the cytosol. S 2 Methyl 3 oxopropanoyl CoA pyruvate carboxyltransferase, encoded by WP_001016473.1 or SAG0085_RS117760.
- Malonyl-CoA + Pyruvate <=> Acetyl-CoA + Oxaloacetate in the cytosol. Malonyl CoA pyruvate carboxytransferase, encoded by SAG0085_RS117760 or WP_001016473.1.
- Acetoacetate + ATP + CoA => Acetoacetyl-CoA + AMP + Diphosphate in the cytosol. Acetoacetyl Coenzyme A:Acetate Coa-Transferase (EC 6.2.1.16), encoded by unknown gene and (QOR44_RS02590 or SAG0085_RS115775).
- ATP + H+ + Isobutyrate, 2-Methylpropanoate <=> 2-Methylpropanoyl phosphate + ADP in the cytosol. ATP:branched-chain-fatty-acid 1-phosphotransferase, encoded by QOR44_RS01920.
- CoA + 3-oxopropanoate + NADP+ <=> H+ + Malonyl-CoA + NADPH in the cytosol. 3-Oxopropanoate:NADP+ oxidoreductase (decarboxylating, CoA-acetylating), encoded by SAG0085_RS117795 or WP_000542446.1.

Genes: SAG0085_RS113120, SAG0085_RS121465, QOR44_RS04470, WP_000197060.1, QOR44_RS02590, SAG0085_RS115775, QOR44_RS01920, SAG0085_RS117760, WP_001016473.1, SAG0085_RS117795, WP_000542446.1, SAG0085_RS119415, SAG0085_RS121885, WP_000047534.1, SAG0085_RS112560, WP_032457461.1, SAG0085_RS117985